2021361.5 (emmamglass/bacterialvaginosis_interactions): Pantothenate and CoA biosynthesis
Organism: Bifidobacteriaceae bacterium NR017
9 reactions and 6 genes.
The model file names no subsystems; reactions are grouped by the subsystem or pathway that their identifiers have in BiGG, VMH, KEGG or MetaCyc, so a group may be only a fragment of its pathway.
Identifiers like gva:HMPREF0424_1063 are KEGG genes, often of other species, which seem to stand in for this genome's matching genes.

reaction | equation | compartment | EC | gene rule | PMID
rxn02128_c: ATP:pantothenate 4'-phosphotransferase | Pantetheine + ATP <=> Phosphopantetheine + ADP + H+ | cytosol | 2.7.1.33, 2.7.1.34 | gva:HMPREF0424_1063 | -
rxn32643_c: Pantetheine-Phosphate Adenylyltransferase | ATP + Phosphopantetheine => Dephospho-CoA + PPi | cytosol | 2.7.7.3 | gva:HMPREF0424_0332 | -
rxn33067_c: Dephospho-Coa Kinase | ATP + Dephospho-CoA => ADP + CoA + H+ | cytosol | 2.7.1.24 | gva:HMPREF0424_0605 | -
rxn03047_c: ATP:pantothenate 4'-phosphotransferase | N-Pantothenoylcysteine + ATP <=> (R)-4'-Phosphopantothenoyl-L-cysteine + ADP + H+ | cytosol | 2.7.1.33 | gva:HMPREF0424_1063 | -
rxn06023_c: CoA:apo-[acyl-carrier-protein] pantetheinephosphotransferase | apo-ACP + CoA <=> Adenosine 3-5-bisphosphate + ACP | cytosol | 2.7.8.-, 2.7.8.7 | gva:HMPREF0424_1194 | -
rxn33164_c: Acetolactate Synthase | 2 Pyruvate + H+ => ALCTT + CO2 | cytosol | 2.2.1.6 | gva:HMPREF0424_1043 | -
rxn37906_c: (R)-Pantoate:NADP+ 2-oxidoreductase | Pantoate + NADP <=> 2-Dehydropantoate + NADPH + H+ | cytosol | 1.1.1.169 | gva:HMPREF0424_1333 | -
rxn02130_c: (R)-pantetheine amidohydrolase | H2O + Pantetheine <=> PAN + Cysteamine | cytosol | 3.5.1.92 | - | -
rxn12510_c: ATP:pantothenate 4'-phosphotransferase | PAN + ATP <=> 4-phosphopantothenate + ADP + H+ | cytosol | 2.7.1.33 | gva:HMPREF0424_1063 | -